AGORA2 Staphylococcus aureus M1103: Vitamin B12 metabolism
Organism: Staphylococcus aureus M1103
11 reactions and 3 genes.

1. Cobinamide adenyltransferase, EC 2.5.1.17
   ATP + Cobinamide + H+ <-> Adenosyl cobinamide + triphosphate(5-)  (cytosol)

2. Adenosyl cobinamide kinase, EC 2.7.1.156
   Adenosyl cobinamide + ATP -> Adenosyl cobinamide phosphate + ADP + H+  (cytosol)

3. Adenosyl cobinamide phosphate guanyltransferase, EC 2.7.1.156
   Adenosyl cobinamide phosphate + GTP + H+ -> Adenosine-GDP-cobinamide + Diphosphate  (cytosol)

4. Adenosylcobalamin 5-phosphate synthase, EC 3.1.3.73
   Adenosine-GDP-cobinamide + N1-(alpha-D-ribosyl)-5,6-dimethylbenzimidazole -> Adenosylcobalamin + GMP + H+  (cytosol)

5. cob(I)alamin adenosyltransferase, EC 2.5.1.17
   ATP + Cob(I)alamin + H+ <-> Adenosylcobalamin + triphosphate(5-)  (cytosol)

6. Oxygen Independent coproporphyrinogen-III oxidase, EC 1.3.99.22
   2 S-Adenosyl-L-methionine + Coproporphyrinogen III -> 2 CO2 + 2 5-Deoxyadenosine + 2 L-methionine + Protoporphyrinogen IX  (cytosol)

7. alpha-ribazole 5-phosphate phosphatase, EC 3.1.3.-
   N1-(5-Phospho-alpha-D-ribosyl)-5,6-dimethylbenzimidazole + H2O -> phosphate + N1-(alpha-D-ribosyl)-5,6-dimethylbenzimidazole  (cytosol)

8. S adenosyl L methionine uroporphyrinogen III C methyltransferase
   S-Adenosyl-L-methionine + Uroporphyrinogen III <-> S-Adenosyl-L-homocysteine + H+ + Precorrin 1  (cytosol)
   Genes: U5S_RS06490

9. S adenosyl L methionine precorrin 1 C methyltransferase
   S-Adenosyl-L-methionine + Precorrin 1 <-> S-Adenosyl-L-homocysteine + dihydrosirohydrochlorin  (cytosol)
   Genes: U5S_RS06490

10. sirohydrochlorin dehydrogenase (NAD), EC 1.3.1.76, 2.1.1.107
   dihydrosirohydrochlorin + NAD+ -> H+ + NADH + sirohydrochlorin  (cytosol)
   Genes: 1158469.3.482_2.peg or 1158469.3.698_1.peg

11. sirohydrochlorin ferrochelatase, EC 2.1.1.107, 1.3.1.76, 4.99.1.4
   Fe2+ + sirohydrochlorin -> 3 H+ + Siroheme  (cytosol)